One subsystem of Megasphaera_elsdenii (ChildrenGutMicrobialGEMs), a genome-scale metabolic model of Megasphaera elsdenii: 20 reactions.

- H+ + L-Arginine → CO2 + Agmatine in the cyrosol. L-Arginine carboxy-lyase (EC 4.1.1.19), no gene assigned.
- NAD + L-Proline ⇌ H+ + NADH + 1-Pyrroline-5-carboxylate in the cyrosol. L-Proline:NAD+ 5-oxidoreductase (EC 1.5.1.2), no gene assigned.
- NADP + L-Proline ⇌ H+ + NADPH + 1-Pyrroline-5-carboxylate in the cyrosol. L-Proline:NADP+ 5-oxidoreductase (EC 1.5.1.2), no gene assigned.
- 2-Oxoglutarate + N-Acetylornithine ⇌ L-Glutamate + 2-Acetamido-5-oxopentanoate in the cyrosol. N2-Acetyl-L-ornithine:2-oxoglutarate aminotransferase (EC 2.6.1.11), no gene assigned.
- H+ + ATP + L-Glutamate ⇌ ADP + L-Glutamyl 5-phosphate in the cyrosol. ATP:L-glutamate 5-phosphotransferase (EC 2.7.2.11), no gene assigned.
- NADPH + L-Glutamyl 5-phosphate → Phosphate + NADP + L-Glutamate5-semialdehyde in the cyrosol. L-Glutamate-5-semialdehyde:NADP+ 5-oxidoreductase (phosphorylationg) (EC 1.2.1.41), no gene assigned.
- L-Glutamate5-semialdehyde → H+ + H2O + 1-Pyrroline-5-carboxylate in the cyrosol. L-glutamate 5-semialdehyde dehydratase (spontaneous), encoded by unknown gene.
- H2O + 4-Guanidinobutanamide → NH3 + 4-Guanidinobutanoate in the cyrosol. 4-Guanidinobutanamide amidohydrolase (EC 3.5.1.4), no gene assigned.
- L-Proline ⇌ D-Proline in the cyrosol. L-Proline racemase (EC 5.1.1.4), no gene assigned.
- Lipoate + 5-Aminopentanoate ⇌ H+ + D-Proline + Dihydrolipoate in the cyrosol. 5-Aminopentanoate:lipoate oxidoreductase (cyclizing) (EC 1.21.4.1), no gene assigned.
- H2O + N-Acetylornithine ⇌ Acetate + Ornithine in the cyrosol. N2-Acetyl-L-ornithine amidohydrolase (EC 3.5.1.14), no gene assigned.
- H+ + Ornithine → CO2 + Putrescine in the cyrosol. L-Ornithine carboxy-lyase (EC 4.1.1.17), no gene assigned.
- Putrescine + 2-Oxoglutarate → L-Glutamate + 4-Aminobutanal in the cyrosol. putrescine:2-oxoglutarate aminotransferase (EC 2.6.1.29), encoded by unknown gene.
- H2O + NADP + 4-Aminobutanal → 2 H+ + NADPH + GABA in the cyrosol. 4-Aminobutyraldehyde:NAD+ oxidoreductase (EC 1.2.1.3), no gene assigned.
- NAD + H2O + 4-Aminobutanal → 2 H+ + NADH + GABA in the cyrosol. 4-aminobutanal:NAD+ 1-oxidoreductase (EC 1.2.1.-), no gene assigned.
- Putrescine + Pyruvate → L-Alanine + 4-Aminobutanal in the cyrosol. putrescine:pyruvate aminotransferase (EC 2.6.1.-), encoded by unknown gene.
- Carbamoylphosphate + Ornithine ⇌ 2 H+ + Phosphate + Citrulline in the cyrosol. Carbamoyl-phosphate:L-ornithine carbamoyltransferase (EC 2.1.3.3), no gene assigned.
- 2-Oxoglutarate + Ornithine → L-Glutamate + L-Glutamate5-semialdehyde in the cyrosol. L-Ornithine:2-oxo-acid aminotransferase (EC 2.6.1.13), encoded by unknown gene.
- H+ + ATP + N-Acetyl-L-glutamate ⇌ ADP + n-acetylglutamyl-phosphate in the cyrosol. ATP:N-acetyl-L-glutamate 5-phosphotransferase (EC 2.7.2.8), no gene assigned.
- NADPH + n-acetylglutamyl-phosphate → Phosphate + NADP + 2-Acetamido-5-oxopentanoate in the cyrosol. N-Acetyl-L-glutamate-5-semialdehyde:NADP+ 5-oxidoreductase (EC 1.2.1.38), no gene assigned.

Subsystem: Arginine and proline metabolism